A KEGG organism pathway
Organism: Cucurbita moschata (crookneck pumpkin) (Eukaryotes > Plants > Eudicots > Cucumber family)
The steps and any description are KEGG's general ones. This genome's genes are matched to them by orthology.

## Reaction sequence 1
1) Nitrate => Nitrite. Nitrite + NAD+ + H2O <=> Nitrate + NADH + H+ (R00794, EC 1.7.1.1, 1.7.1.2). Catalysed by nitrate reductase (NAD(P)H): 111444943, 111444944, 111444945. Alternatively: Nitrite + NADP+ + H2O <=> Nitrate + NADPH + H+ (R00796, EC 1.7.1.2, 1.7.1.3). Catalysed by nitrate reductase (NAD(P)H): 111444943, 111444944, 111444945.
2) Nitrite => Ammonia. Ammonia + 2 H2O + 6 Oxidized ferredoxin <=> Nitrite + 6 Reduced ferredoxin + 6 H+ (R00790, EC 1.7.7.1). Catalysed by ferredoxin-nitrite reductase: 111430906.

This pathway is Nitrogen cycle - Cucurbita moschata (crookneck pumpkin).
KEGG pathway cmos01310
Class: Pathway map

This map is essentially the same as map00910 Nitrogen metabolism, but an emphasis here is how chemical compounds are transformed as a biogeochemical cycle and how different microorganisms are involved in specific transformation processes represented by KEGG module M numbers. They include: nitrogen fixation of converting atmospheric nitrogen to ammonia by diazotrophs, such as Rhizobium and Klebsiella, nitrification or oxidation of ammonia to nitrite and nitrate by denitrifying bacteria, such as Nitrosospira, denitrification or reduction of nitrate ultimately to molecular nitrogen by denitrifying bacteria, such as Pseudomonas, dissimilatory nitrate reduction from nitrate to ammonia by many bacteria including Enterobacteria, and annamox or anaerobic ammonium oxidation for conversion of nitrite and ammonium ion directly to molecular nitrogen by certain Planctomycetota. In the nitrogen cycle, eukaryotes are involved only in the energy-consuming assimilatory nitrate reduction. More details of organism groups responsible for each transformation step can be viewed from Taxonomy mapping.

## Modules complete in this genome
- Assimilatory nitrate reduction, nitrate => ammonia (M00531)
